One subsystem of AGORA2 Enterococcus faecalis B4008, a genome-scale metabolic model of Enterococcus faecalis B4008, version 2.01: 10 reactions and 8 genes.

reaction | equation | compartment | EC | gene rule | PMID
aspartate kinase, irreversible | L-aspartate + ATP → 4-Phospho-L-aspartate + ADP | cytosol | - | 1157399.3.359.peg | -
aspartate-semialdehyde dehydrogenase | L-Aspartate 4-semialdehyde + NADP+ + phosphate ⇌ 4-Phospho-L-aspartate + H+ + NADPH | cytosol | 1.2.1.11 | 1157399.3.1230_2.peg | -
glycine cleavage complex | S-Aminomethyldihydrolipoylprotein + 5,6,7,8-Tetrahydrofolate → Dihydrolipolprotein + 5,10-Methylenetetrahydrofolate + Ammonium | cytosol | 2.1.2.10 | unknown gene and SQ5_RS15070 | -
glycine-cleavage complex | Dihydrolipolprotein + NAD+ → H+ + Lipoylprotein + NADH | cytosol | 1.8.1.4 | (SQ5_RS15070 and unknown genes and SQ5_RS15070 and unknown gene) | -
Glycine Hydroxymethyltransferase, Reversible | L-serine + 5,6,7,8-Tetrahydrofolate ⇌ Glycine + H2O + 5,10-Methylenetetrahydrofolate | cytosol | 2.1.2.1 | 1157399.3.2442.peg | -
homoserine dehydrogenase (NADH) | L-homoserine + NAD+ ⇌ L-Aspartate 4-semialdehyde + H+ + NADH | cytosol | 1.1.1.3 | 1157399.3.2351.peg | -
homoserine dehydrogenase (NADPH) | L-homoserine + NADP+ ⇌ L-Aspartate 4-semialdehyde + H+ + NADPH | cytosol | 1.1.1.3 | 1157399.3.2351.peg | -
homoserine kinase | ATP + L-homoserine → ADP + H+ + O-phosphonato-L-homoserine(2-) | cytosol | 2.7.1.39 | 1157399.3.2349_6.peg | -
Threonine Synthase | H2O + O-phosphonato-L-homoserine(2-) → phosphate + L-threonine | cytosol | 4.2.3.1 | 1157399.3.2350.peg | -
serine-pyruvate aminotransferase | Pyruvate + L-serine ⇌ L-alanine + 3-hydroxypyruvate | cytosol | 2.6.1.51 | SQ5_RS17585 and SQ5_RS17585 | -

Subsystem: Glycine, serine, alanine, and threonine metabolism